One subsystem of Generated by homology with MetaCyc database (JunGeng/Microbiota-D3), a genome-scale metabolic model of Bacteroides xylanisolvens: 3 reactions and 3 genes.

1. glutamate 5-kinase;gamma-glutamyl kinase, EC 2.7.2.11
   ATP + L-glutamate => ADP + gamma-L-glutamyl 5-phosphate  (system)
   Genes: WP_141408822.1

2. glutamate-5-semialdehyde dehydrogenase;gamma-glutamyl phosphate reductase, EC 1.2.1.41
   gamma-L-glutamyl 5-phosphate + NADPH + H+ => L-glutamate-5-semialdehyde + NADP+ + phosphate  (system)
   Genes: WP_004312997.1

3. pyrroline-5-carboxylate reductase;PCA reductase, EC 1.5.1.2
   (S)-1-pyrroline-5-carboxylate + NADH-P-OR-NOP + 2 H+ => NAD(P)+ + L-proline  (system)
   Genes: proC

Genes: WP_004312997.1, WP_141408822.1, proC

Subsystem: L-proline biosynthesis I